Cardiolipin Biosynthesis CL(14:0/a-17:0/i-20:0/i-22:0) (SMP0202885, PW204578)

Organism: Homo sapiens
Category: Metabolic

Description
Cardiolipin (CL) is an important component of the inner mitochondrial membrane where it constitutes about 20% of the total lipid composition. It is essential for the optimal function of numerous enzymes that are involved in mitochondrial energy metabolism (Wikipedia). Cardiolipin biosynthesis occurs mainly in the mitochondria, but there also exists an alternative synthesis route for CDP-diacylglycerol that takes place in the endoplasmic reticulum. This second route may supplement this pathway. All membrane-localized enzymes are coloured dark green in the image. First, dihydroxyacetone phosphate (or glycerone phosphate) from glycolysis is used by the cytosolic enzyme glycerol-3-phosphate dehydrogenase [NAD(+)] to synthesize sn-glycerol 3-phosphate. Second, the mitochondrial outer membrane enzyme glycerol-3-phosphate acyltransferase esterifies an acyl-group to the sn-1 position of sn-glycerol 3-phosphate to form 1-acyl-sn-glycerol 3-phosphate (lysophosphatidic acid or LPA). Third, the enzyme 1-acyl-sn-glycerol-3-phosphate acyltransferase converts LPA into phosphatidic acid (PA or 1,2-diacyl-sn-glycerol 3-phosphate) by esterifying an acyl-group to the sn-2 position of the glycerol backbone. PA is then transferred to the inner mitochondrial membrane to continue cardiolipin synthesis. Fourth, magnesium-dependent phosphatidate cytidylyltransferase catalyzes the conversion of PA into CDP-diacylglycerol. Fifth, CDP-diacylglycerol--glycerol-3-phosphate 3-phosphatidyltransferase synthesizes phosphatidylglycerophosphate (PGP). Sixth, phosphatidylglycerophosphatase and protein-tyrosine phosphatase dephosphorylates PGP to form phosphatidylglycerol (PG). Last, cardiolipin synthase catalyzes the synthesis of cardiolipin by transferring a phosphatidyl group from a second CDP-diacylglycerol to PG. It requires a divalent metal cation cofactor.

Proteins
Glycerol-3-phosphate dehydrogenase [NAD(+)], cytoplasmic (GPD1, P21695); 1-Acyl-sn-glycerol-3-phosphate acyltransferase epsilon (AGPAT5, Q9NUQ2); Phosphatidate cytidylyltransferase 2 (CDS2, O95674); CDP-diacylglycerol--glycerol-3-phosphate 3-phosphatidyltransferase, mitochondrial (PGS1, Q32NB8); Phosphatidylglycerophosphatase and protein-tyrosine phosphatase 1 (PTPMT1, Q8WUK0); Cardiolipin synthase (CRLS1, Q9UJA2); Glycerol-3-phosphate acyltransferase

Genes in the diagram
GPAM

Metabolites
Anteisoheptadecanoyl-CoA; CDP-DG(i-20:0/i-22:0); Coenzyme A; Cytidine monophosphate; Cytidine triphosphate; Dihydroxyacetone phosphate; Glycerol 3-phosphate; Hydrogen Ion; LysoPA(14:0/0:0); NAD; NADH; PG(16:0/16:0); Phosphate; Pyrophosphate; Tetradecanoyl-CoA ; Water

Reactions among these elements
1. Dihydroxyacetone phosphate + NADH => Glycerol 3-phosphate + NAD; catalyst: Glycerol-3-phosphate dehydrogenase [NAD(+)], cytoplasmic (GPD1)
2. Tetradecanoyl-CoA  + Glycerol 3-phosphate => Coenzyme A + LysoPA(14:0/0:0); catalyst: Glycerol-3-phosphate acyltransferase (GPAM), glycerol-3-phosphate acyltransferase

References
PMID 16678169, PMID 21173190, PMID 22409430, PMID 18238778, PMID 16460752, PMID 24549054, PMID 7772607, PMID 14702039, PMID 17974005